Nucleotide Metabolism in GEM for L.reuteri by templateMODEL1507180045
Subsystem of Lreu_from_iBT721_0531 (Lactobacillus_reuteri_MM41A_GEM), a genome-scale metabolic model of GEM for L.reuteri by templateMODEL1507180045. It holds 3 reactions and 3 genes.
The model file names no subsystems; reactions are grouped by the subsystem or pathway that their identifiers have in BiGG, VMH, KEGG or MetaCyc, so a group may be only a fragment of its pathway.

1. adenylate kinase Inorganic triphosphate (ADK2), EC 2.7.4.3
   AMP + Inorganic triphosphate <=> ADP + Diphosphate  (cytosol)
   Genes: MBLCLPDI_01614

2. CTP synthase (NH3) (CTPS1), EC 6.3.4.2
   ATP(4-) + Ammonium + UTP => ADP + CTP + 2 proton + hydrogenphosphate  (cytosol)
   Genes: MBLCLPDI_00248

3. dihydoorotic acid dehydrogenase NAD (DHORD6)
   (S)-Dihydroorotate + Nicotinamide adenine dinucleotide <=> proton + Nicotinamide adenine dinucleotide - reduced + Orotate  (cytosol)
   Genes: MBLCLPDI_00131

Genes: MBLCLPDI_01614, MBLCLPDI_00248, MBLCLPDI_00131